Purine and Pyrimidine Biosynthesis in an organism or community that the file does not name
Subsystem of L_lactis_fbc_delGLNS_delGLUSx_delGLUSy (behzadk/ParaGEM), a genome-scale metabolic model of an organism or community that the file does not name. It holds 21 reactions and 22 genes.
The model file names no subsystems; reactions are grouped by the subsystem or pathway that their identifiers have in BiGG, VMH, KEGG or MetaCyc, so a group may be only a fragment of its pathway.

reaction | equation | compartment | EC | gene rule | PMID
AIRC2: Phosphoribosylaminoimidazole carboxylase | 5-amino-1-(5-phospho-D-ribosyl)imidazole + ATP + Bicarbonate → 5-phosphoribosyl-5-carboxyaminoimidazole + ADP + H+ + Phosphate | cytosol | 6.3.4.18 | AAK05609_1 | -
AIRC3: Phosphoribosylaminoimidazole carboxylase (mutase rxn) | 5-amino-1-(5-phospho-D-ribosyl)imidazole-4-carboxylate ⇌ 5-phosphoribosyl-5-carboxyaminoimidazole | cytosol | 5.4.99.18 | AAK05610_1 | -
ASPCT: Aspartate carbamoyltransferase | L-Aspartate + Carbamoyl phosphate → N-Carbamoyl-L-aspartate + H+ + Phosphate | cytosol | 2.1.3.2 | AAK05700_1 | -
DHORTS: Dihydroorotase | (S)-Dihydroorotate + H2O ⇌ N-Carbamoyl-L-aspartate + H+ | cytosol | 3.5.2.3 | AAK05167_1 | -
CTPS2: CTP synthase (glutamine) | ATP + L-Glutamine + H2O + UTP → ADP + CTP + L-Glutamate + 2 H+ + Phosphate | cytosol | 6.3.4.2 | AAK04589_1 | -
DHORDi: Dihydoorotic acid dehydrogenase  irreversible | (S)-Dihydroorotate + O2 → Hydrogen peroxide + Orotate | cytosol | 1.3.99.11 | AAK05650_1 or (AAK05444_1 and AAK05445_1) | -
ORPT: Orotate phosphoribosyltransferase | Orotidine 5'-phosphate + Diphosphate ⇌ Orotate + 5-Phospho-alpha-D-ribose 1-diphosphate | cytosol | 2.4.2.10 | AAK05166_1 | -
GLUPRT: Glutamine phosphoribosyldiphosphate amidotransferase | L-Glutamine + H2O + 5-Phospho-alpha-D-ribose 1-diphosphate → L-Glutamate + Diphosphate + 5-Phospho-beta-D-ribosylamine | cytosol | 2.4.2.14 | AAK05626_1 | -
PRAGSr: Phosphoribosylglycinamide synthase | ATP + Glycine + 5-Phospho-beta-D-ribosylamine ⇌ ADP + N1-(5-Phospho-D-ribosyl)glycinamide + H+ + Phosphate | cytosol | 6.3.4.13 | AAK05611_1 | -
GARFT: Phosphoribosylglycinamide formyltransferase | 10-Formyltetrahydrofolate + N1-(5-Phospho-D-ribosyl)glycinamide ⇌ N2-Formyl-N1-(5-phospho-D-ribosyl)glycinamide + H+ + 5,6,7,8-Tetrahydrofolate | cytosol | 2.1.2.2 | AAK05621_1 | -
AICART: Phosphoribosylaminoimidazolecarboxamide formyltransferase | 10-Formyltetrahydrofolate + 5-Amino-1-(5-Phospho-D-ribosyl)imidazole-4-carboxamide ⇌ 5-Formamido-1-(5-phospho-D-ribosyl)imidazole-4-carboxamide + 5,6,7,8-Tetrahydrofolate | cytosol | 2.1.2.3 | AAK05616_1 | -
OMPDC: Orotidine-5'-phosphate decarboxylase | H+ + Orotidine 5'-phosphate → CO2 + UMP | cytosol | 4.1.1.23 | AAK05443_1 | -
PRASCSi: Phosphoribosylaminoimidazolesuccinocarboxamide synthase | 5-amino-1-(5-phospho-D-ribosyl)imidazole-4-carboxylate + L-Aspartate + ATP → (S)-2-[5-Amino-1-(5-phospho-D-ribosyl)imidazole-4-carboxamido]succinate + ADP + H+ + Phosphate | cytosol | 6.3.2.6 | AAK05631_1 | -
ADSL2r: Adenylosuccinate lyase | (S)-2-[5-Amino-1-(5-phospho-D-ribosyl)imidazole-4-carboxamido]succinate ⇌ 5-Amino-1-(5-Phospho-D-ribosyl)imidazole-4-carboxamide + Fumarate | cytosol | 4.3.2.2 | AAK05739_1 | -
ADSL1r: Adenylsuccinate lyase | N6-(1,2-Dicarboxyethyl)-AMP ⇌ AMP + Fumarate | cytosol | 4.3.2.2 | AAK05739_1 | -
DHORDfum: Fumarate dependent DHORD | (S)-Dihydroorotate + Fumarate → Orotate + Succinate | cytosol | 1.3.98.1 | AAK05650_1 | -
ADSS: Adenylosuccinate synthase | L-Aspartate + GTP + IMP → N6-(1,2-Dicarboxyethyl)-AMP + GDP + 2 H+ + Phosphate | cytosol | 6.3.4.4 | AAK06050_1 | -
GK2: Guanylate kinase  GMPdATP | DATP + GMP ⇌ DADP + GDP | cytosol | 2.7.4.8 | AAK05997_1 | -
GMPR: GMP reductase | GMP + 2 H+ + Nicotinamide adenine dinucleotide phosphate - reduced → IMP + Nicotinamide adenine dinucleotide phosphate + Ammonium | cytosol | 1.7.1.7 | AAK05243_1 | -
IMPD: IMP dehydrogenase | H2O + IMP + Nicotinamide adenine dinucleotide → H+ + Nicotinamide adenine dinucleotide - reduced + Xanthosine 5'-phosphate | cytosol | 1.1.1.205 | AAK04318_1 | -
GMPS2: GMP synthase | ATP + L-Glutamine + H2O + Xanthosine 5'-phosphate → AMP + L-Glutamate + GMP + 2 H+ + Diphosphate | cytosol | 6.3.5.2 | AAK04935_1 or AAK05584_1 | -

Genes: AAK05739_1, AAK06050_1, AAK05616_1, AAK05609_1, AAK05610_1, AAK05700_1, AAK04589_1, AAK05650_1, AAK05444_1, AAK05445_1, AAK05167_1, AAK05621_1, AAK05997_1, AAK05626_1, AAK05243_1, AAK04935_1, AAK05584_1, AAK04318_1, AAK05443_1, AAK05166_1, AAK05611_1, AAK05631_1